Glutamate metabolism in Escherichia coli DEC8A
Subsystem of AGORA2 Escherichia coli DEC8A, a genome-scale metabolic model of Escherichia coli DEC8A, version 2.01. It holds 11 reactions and 20 genes.

- D-Glutamate <=> 5-Oxo-D-proline + H2O in the cytosol. D-Glutamate hydro-lyase (cyclizing), encoded by ECDEC8A_RS01605.
- D-Glutamate <=> L-glutamate in the cytosol. glutamate racemase (EC 5.1.1.3), encoded by 868170.3.4662.peg.
- 4-Aminobutanoate + 2-Oxoglutarate <=> L-glutamate + Succinic semialdehyde in the cytosol. 4-aminobutyrate transaminase (EC 2.6.1.19), encoded by ECDEC8A_RS11750 or ECDEC8A_RS18540.
- 2-Oxoglutarate + L-alanine <=> L-glutamate + Pyruvate in the cytosol. L-Alanine Transaminase (EC 2.6.1.2), encoded by 868170.3.2812.peg.
- ATP + L-glutamate + H+ <=> ADP + L-Glutamyl 1-phosphate in the cytosol. ATP:L-glutamate 1-phosphotransferase, encoded by WP_000111269.1 or ECDEC8A_RS10435.
- ATP + L-glutamate + Ammonium => ADP + L-glutamine + H+ + phosphate in the cytosol. Glutamine Synthetase (EC 6.3.1.2), encoded by 868170.3.4550_18.peg.
- L-glutamine + H2O => L-glutamate + Ammonium in the cytosol. glutaminase (EC 1.4.1.13, 1.4.7.1, 3.5.1.2, 3.5.1.38, 4.3.3.6, 6.3.4.2, 6.3.5.2, 6.3.5.4, 6.3.5.5), encoded by 868170.3.1866.peg or 868170.3.648.peg.
- L-glutamate + H+ => 4-Aminobutanoate + CO2 in the cytosol. Glutamate Decarboxylase (EC 4.1.1.15), encoded by (ECDEC8A_RS17610 or ECDEC8A_RS07440) or (WP_001344776.1 or WP_000978647.1).
- L-glutamate + H2O + NADP+ <=> 2-Oxoglutarate + H+ + NADPH + Ammonium in the cytosol. glutamate dehydrogenase (NADP) (EC 1.4.1.4), encoded by 868170.3.2170_8.peg.
- 2 L-glutamate + NADP+ <=> 2-Oxoglutarate + L-glutamine + H+ + NADPH in the cytosol. L-Glutamate:NADP+ oxidoreductase (transaminating) (EC 1.4.1.13), encoded by (ECDEC8A_RS08860 or ECDEC8A_RS12020) and ECDEC8A_RS08865.
- 2-Oxoglutarate + L-glutamine + H+ + NADH => 2 L-glutamate + NAD+ in the cytosol. glutamate synthase (NADH2) (EC 1.4.1.13), encoded by 868170.3.3829_1.peg or 868170.3.3830_2.peg.

Genes: ECDEC8A_RS11750, ECDEC8A_RS18540, 868170.3.2812.peg, WP_000111269.1, ECDEC8A_RS10435, 868170.3.4550_18.peg, ECDEC8A_RS17610, ECDEC8A_RS07440, WP_001344776.1, WP_000978647.1, 868170.3.2170_8.peg, ECDEC8A_RS01605, 868170.3.1866.peg, 868170.3.648.peg, ECDEC8A_RS08860, ECDEC8A_RS12020, ECDEC8A_RS08865, 868170.3.4662.peg, 868170.3.3829_1.peg, 868170.3.3830_2.peg